G2M07 (sirno/niche_expansion_data): Tyrosine, Tryptophan, and Phenylalanine Metabolism
Organism: an organism or community that the file does not name
20 reactions and 21 genes.
The model file names no subsystems; reactions are grouped by the subsystem or pathway that their identifiers have in BiGG, VMH, KEGG or MetaCyc, so a group may be only a fragment of its pathway.

1. 3-deoxy-D-arabino-heptulosonate 7-phosphate synthetase (DDPA), EC 2.5.1.54
   D-Erythrose 4-phosphate + H2O + Phosphoenolpyruvate -> 2-Dehydro-3-deoxy-D-arabino-heptonate 7-phosphate + Phosphate  (cytosol)
   Genes: SEED_fig_6666666_304741_peg_1522 or SEED_fig_6666666_304741_peg_61

2. 3-dehydroquinate synthase (DHQS), EC 4.2.3.4
   2-Dehydro-3-deoxy-D-arabino-heptonate 7-phosphate -> 3-Dehydroquinate + Phosphate  (cytosol)
   Genes: SEED_fig_6666666_304741_peg_2758

3. 3-dehydroquinate dehydratase, irreversible (DHQTi), EC 4.2.1.10
   3-Dehydroquinate -> 3-Dehydroshikimate + H2O  (cytosol)
   Genes: SEED_fig_6666666_304741_peg_3048

4. Shikimate dehydrogenase (SHK3Dr), EC 1.1.1.282
   3-Dehydroshikimate + H+ + NADPH <-> NADP+ + Shikimate  (cytosol)
   Genes: SEED_fig_6666666_304741_peg_1019

5. Shikimate kinase (SHKK), EC 2.7.1.71
   ATP + Shikimate -> ADP + H+ + Shikimate 5-phosphate  (cytosol)
   Genes: SEED_fig_6666666_304741_peg_2759

6. 3-phosphoshikimate 1-carboxyvinyltransferase (PSCVT), EC 2.5.1.19
   Phosphoenolpyruvate + Shikimate 5-phosphate <-> 5-O-(1-Carboxyvinyl)-3-phosphoshikimate + Phosphate  (cytosol)
   Genes: SEED_fig_6666666_304741_peg_1889 or SEED_fig_6666666_304741_peg_3051

7. Chorismate synthase (CHORS), EC 4.2.3.5
   5-O-(1-Carboxyvinyl)-3-phosphoshikimate -> Chorismate + Phosphate  (cytosol)
   Genes: SEED_fig_6666666_304741_peg_1936

8. Anthranilate synthase (ANS), EC 4.1.3.27
   Chorismate + L-Glutamine -> Anthranilate + L-Glutamate + H+ + Pyruvate  (cytosol)
   Genes: SEED_fig_6666666_304741_peg_2265 or SEED_fig_6666666_304741_peg_2842 or SEED_fig_6666666_304741_peg_2843 or SEED_fig_6666666_304741_peg_2845 or (SEED_fig_6666666_304741_peg_2842 and SEED_fig_6666666_304741_peg_2843) or (SEED_fig_6666666_304741_peg_2843 and SEED_fig_6666666_304741_peg_2845)

9. Anthranilate phosphoribosyltransferase (ANPRT), EC 2.4.2.18
   Anthranilate + 5-Phospho-alpha-D-ribose 1-diphosphate -> Diphosphate + N-(5-Phospho-D-ribosyl)anthranilate  (cytosol)
   Genes: SEED_fig_6666666_304741_peg_2265 or SEED_fig_6666666_304741_peg_2843 or SEED_fig_6666666_304741_peg_2846

10. Phosphoribosylanthranilate isomerase (irreversible) (PRAIi), EC 5.3.1.24
   N-(5-Phospho-D-ribosyl)anthranilate -> 1-(2-Carboxyphenylamino)-1-deoxy-D-ribulose 5-phosphate  (cytosol)
   Genes: SEED_fig_6666666_304741_peg_1818

11. Indole-3-glycerol-phosphate synthase (IGPS), EC 4.1.1.48
   1-(2-Carboxyphenylamino)-1-deoxy-D-ribulose 5-phosphate + H+ -> C'-(3-Indolyl)-glycerol 3-phosphate + CO2 + H2O  (cytosol)
   Genes: SEED_fig_6666666_304741_peg_2847

12. Tryptophan synthase (indoleglycerol phosphate) (TRPS1), EC 4.2.1.20
   C'-(3-Indolyl)-glycerol 3-phosphate + L-Serine -> Glyceraldehyde 3-phosphate + H2O + L-Tryptophan  (cytosol)
   Genes: SEED_fig_6666666_304741_peg_1335 or SEED_fig_6666666_304741_peg_1336 or (SEED_fig_6666666_304741_peg_1335 and SEED_fig_6666666_304741_peg_1336)

13. Tryptophanase (L-tryptophan) (TRPAS2), EC 4.1.99.1
   H2O + L-Tryptophan <-> Indole + Ammonium + Pyruvate  (cytosol)
   Genes: SEED_fig_6666666_304741_peg_1061

14. Tryptophan synthase (indole) (TRPS2), EC 4.2.1.20
   Indole + L-Serine -> H2O + L-Tryptophan  (cytosol)
   Genes: SEED_fig_6666666_304741_peg_1335

15. Tryptophan synthase (indoleglycerol phosphate) (TRPS3), EC 4.2.1.20
   C'-(3-Indolyl)-glycerol 3-phosphate -> Glyceraldehyde 3-phosphate + Indole  (cytosol)
   Genes: SEED_fig_6666666_304741_peg_1335 or SEED_fig_6666666_304741_peg_1336

16. Phenylalanine transaminase (PHETA1), EC 2.6.1.9
   2-Oxoglutarate + L-Phenylalanine <-> L-Glutamate + Phenylpyruvate  (cytosol)
   Genes: SEED_fig_6666666_304741_peg_2060

17. Tyrosine transaminase (TYRTA), EC 2.6.1.1, 2.6.1.5, 2.6.1.57
   2-Oxoglutarate + L-Tyrosine <-> 3-(4-Hydroxyphenyl)pyruvate + L-Glutamate  (cytosol)
   Genes: SEED_fig_6666666_304741_peg_2060

18. Chorismate mutase (CHORM), EC 5.4.99.5
   Chorismate -> Prephenate  (cytosol)
   Genes: SEED_fig_6666666_304741_peg_1888

19. Prephenate dehydrogenase (PPND), EC 1.3.1.12
   NAD+ + Prephenate -> 3-(4-Hydroxyphenyl)pyruvate + CO2 + NADH  (cytosol)
   Genes: SEED_fig_6666666_304741_peg_1889

20. Prephenate dehydratase (PPNDH), EC 4.2.1.91
   H+ + Prephenate -> CO2 + H2O + Phenylpyruvate  (cytosol)
   Genes: SEED_fig_6666666_304741_peg_1888